Methionine and cysteine metabolism in Peptostreptococcus anaerobius DSM 2949
Subsystem of AGORA 1.03 Peptostreptococcus anaerobius DSM 2949, a genome-scale metabolic model of Peptostreptococcus anaerobius DSM 2949. It holds 10 reactions and 6 genes.

- S-Adenosyl-L-homocysteine + H2O <=> Adenine + S-Ribosyl-L-homocysteine in the cytosol. S-adenosylhomocysteine nucleosidase reversible (EC 3.2.2.9), encoded by g.29656.CDS.1064 and g.29656.CDS.1064.
- S-Ribosyl-L-homocysteine => 4,5-dihydroxy-2,3-pentanedione + L-homocysteine in the cytosol. S-ribosylhomocysteine cleavage enzyme (EC 4.4.1.21), no gene assigned.
- L-homocysteine + L-serine => L-cystathionine + H2O in the cytosol. Cystathionine Beta-Synthase (EC 4.2.1.22), no gene assigned.
- L-cystathionine + H2O => 2-Oxobutanoate + L-cysteine + Ammonium in the cytosol. Cystathionine G-Lyase (EC 4.4.1.1), no gene assigned.
- O-Acetyl-L-serine + Reduced thioredoxin + thiosulfate(2-) <=> acetate + L-cysteine + H+ + Sulfite + Oxidized thioredoxin in the cytosol. cysteine synthase (Thiosulfate), encoded by 1122950.3.peg.460.
- hydrogen cyanide + 3-mercaptopyruvate => H+ + pyruvate + thiocyanate in the cytosol. 3-Mercaptopyruvate Sulfurtransferase (EC 2.8.1.2), encoded by g.29656.CDS.1930.
- ATP + H2O + L-methionine => S-Adenosyl-L-methionine + phosphate + Diphosphate in the cytosol. Methionine Adenosyltransferase (EC 2.5.1.6), encoded by g.29656.CDS.692.
- Acetyl-CoA + L-serine => O-Acetyl-L-serine + CoA in the cytosol. Serine acetyltransferase (EC 2.3.1.30), encoded by 1122950.3.peg.459.
- O-Acetyl-L-serine + Hydrogen sulfide => acetate + L-cysteine + H+ in the cytosol. cysteine synthase (EC 2.5.1.47, 2.5.1.65), encoded by 1122950.3.peg.460.
- L-serine => Ammonium + pyruvate in the cytosol. L-Serine Ammonia-Lyase Ec:4.3.1.17, encoded by g.29656.CDS.1601.

Genes: g.29656.CDS.1064, 1122950.3.peg.460, g.29656.CDS.1930, g.29656.CDS.692, 1122950.3.peg.459, g.29656.CDS.1601